Cardiolipin Biosynthesis CL(14:0/18:2(9Z,11Z)/20:0/25:0) (SMP0201037, PW202730)

Organism: Homo sapiens
Category: Metabolic

Summary:
Cardiolipin (CL) is an important component of the inner mitochondrial membrane where it constitutes about 20% of the total lipid composition. It is essential for the optimal function of numerous enzymes that are involved in mitochondrial energy metabolism (Wikipedia). Cardiolipin biosynthesis occurs mainly in the mitochondria, but there also exists an alternative synthesis route for CDP-diacylglycerol that takes place in the endoplasmic reticulum. This second route may supplement this pathway. All membrane-localized enzymes are coloured dark green in the image. First, dihydroxyacetone phosphate (or glycerone phosphate) from glycolysis is used by the cytosolic enzyme glycerol-3-phosphate dehydrogenase [NAD(+)] to synthesize sn-glycerol 3-phosphate. Second, the mitochondrial outer membrane enzyme glycerol-3-phosphate acyltransferase esterifies an acyl-group to the sn-1 position of sn-glycerol 3-phosphate to form 1-acyl-sn-glycerol 3-phosphate (lysophosphatidic acid or LPA). Third, the enzyme 1-acyl-sn-glycerol-3-phosphate acyltransferase converts LPA into phosphatidic acid (PA or 1,2-diacyl-sn-glycerol 3-phosphate) by esterifying an acyl-group to the sn-2 position of the glycerol backbone. PA is then transferred to the inner mitochondrial membrane to continue cardiolipin synthesis. Fourth, magnesium-dependent phosphatidate cytidylyltransferase catalyzes the conversion of PA into CDP-diacylglycerol. Fifth, CDP-diacylglycerol--glycerol-3-phosphate 3-phosphatidyltransferase synthesizes phosphatidylglycerophosphate (PGP). Sixth, phosphatidylglycerophosphatase and protein-tyrosine phosphatase dephosphorylates PGP to form phosphatidylglycerol (PG). Last, cardiolipin synthase catalyzes the synthesis of cardiolipin by transferring a phosphatidyl group from a second CDP-diacylglycerol to PG. It requires a divalent metal cation cofactor.

Proteins:
Glycerol-3-phosphate dehydrogenase [NAD(+)], cytoplasmic (GPD1, P21695); 1-Acyl-sn-glycerol-3-phosphate acyltransferase epsilon (AGPAT5, Q9NUQ2); Phosphatidate cytidylyltransferase 2 (CDS2, O95674); CDP-diacylglycerol--glycerol-3-phosphate 3-phosphatidyltransferase, mitochondrial (PGS1, Q32NB8); Phosphatidylglycerophosphatase and protein-tyrosine phosphatase 1 (PTPMT1, Q8WUK0); Cardiolipin synthase (CRLS1, Q9UJA2); Glycerol-3-phosphate acyltransferase

Genes in the diagram:
GPAM

Metabolites:
(9Z,11Z)-Octadecadienoyl-CoA; CDP-DG(20:0/25:0); Coenzyme A; Cytidine monophosphate; Cytidine triphosphate; Dihydroxyacetone phosphate; Glycerol 3-phosphate; Hydrogen Ion; LysoPA(14:0/0:0); NAD; NADH; PG(16:0/16:0); Phosphate; Pyrophosphate; Tetradecanoyl-CoA ; Water

Reactions among these elements:
1. Dihydroxyacetone phosphate + NADH => Glycerol 3-phosphate + NAD; enzyme: Glycerol-3-phosphate dehydrogenase [NAD(+)], cytoplasmic (GPD1)
2. Tetradecanoyl-CoA  + Glycerol 3-phosphate => Coenzyme A + LysoPA(14:0/0:0); enzyme: Glycerol-3-phosphate acyltransferase (GPAM), glycerol-3-phosphate acyltransferase

References:
PMID 16678169, PMID 21173190, PMID 22409430, PMID 18238778, PMID 16460752, PMID 24549054, PMID 7772607, PMID 14702039, PMID 17974005